Bifidobacterium angulatum DSM 20098 (cgj-tang/MAMBO_MCMC_run): Nucleotide interconversion
Organism: Bifidobacterium angulatum DSM 20098 = JCM 7096
10 reactions and 4 genes.
The model file names no subsystems; reactions are grouped by the subsystem or pathway that their identifiers have in BiGG, VMH, KEGG or MetaCyc, so a group may be only a fragment of its pathway.

- AMP + dTTP ⇌ ADP + dTDP in the cytosol. adenylate kinase (dTTP), encoded by 518635.5.peg.199 [g36].
- AMP + dUTP ⇌ ADP + dUDP in the cytosol. adenylate kinase (dUTP), encoded by 518635.5.peg.199 [g36].
- ATP + dUMP ⇌ ADP + dUDP in the cytosol. ATP:dUMP phosphotransferase (EC 3.2.1.18), encoded by 0000000.0.peg.992 [g446].
- AMP + CTP ⇌ ADP + CDP in the cytosol. adenylate kinase (CTP), encoded by 518635.5.peg.199 [g36].
- AMP + dATP ⇌ ADP + dADP in the cytosol. adenylate kinase (dATP), encoded by 518635.5.peg.199 [g36].
- ATP + dAMP(2-) ⇌ ADP + dADP in the cytosol. ATP:AMP phosphotransferase Purine metabolism EC:2.7.4.11, encoded by 0000000.0.peg.199 [g37].
- AMP + dCTP ⇌ ADP + dCDP in the cytosol. adenylate kinase (dCTP), encoded by 518635.5.peg.199 [g36].
- AMP + dGTP ⇌ ADP + dGDP in the cytosol. adenylate kinase (dGTP), encoded by 518635.5.peg.199 [g36].
- Cytidine + ITP(3-) → CMP + H+ + IDP(3-) in the cytosol. ITPcytidine 5-phosphotransferase (EC 2.7.4.14), encoded by 0000000.0.peg.914 [g137].
- AMP + UTP ⇌ ADP + UDP in the cytosol. Uridine triphosphate:AMP phosphotransferase (EC 2.7.4.10), encoded by 518635.5.peg.199 [g36].